Gut microbiome atlas model msp_1355: Glyoxylate and dicarboxylate metabolism
Organism: Ruminococcaceae bacterium UBA6353 (metagenomic species pangenome msp_1355)
6 reactions.
The model file names no subsystems; reactions are grouped by the subsystem or pathway that their identifiers have in BiGG, VMH, KEGG or MetaCyc, so a group may be only a fragment of its pathway.

1. glycine synthase (rxn00908), EC 2.1.2.10
   NAD + Glycine + Tetrahydrofolate <=> NADH + CO2 + NH3 + 5-10-Methylenetetrahydrofolate  (cytosol)

2. Glycol:NAD+ oxidoreductase (rxn01305), EC 1.1.1.77
   NAD + 1,2-Ethanediol <=> NADH + H+ + Glycolaldehyde  (cytosol)

3. glycolaldehyde:NAD+ oxidoreductase (rxn00979), EC 1.2.1.21
   H2O + NAD + Glycolaldehyde => NADH + 2 H+ + Glycolate  (cytosol)

4. (S)-2-Hydroxy-acid:oxygen 2-oxidoreductase (rxn00333), EC 1.1.3.15
   O2 + Glycolate => H2O2 + Glyoxalate  (cytosol)

5. Glycolate:NAD+ oxidoreductase (rxn00512), EC 1.1.1.26, 1.1.1.29
   NADH + Glyoxalate + H+ => NAD + Glycolate  (cytosol)

6. L-Glutamate:ferredoxin oxidoreductase (transaminating) (rxn12822), EC 1.4.7.1
   2-Oxoglutarate + L-Glutamine + 2 H+ + 2 Reducedferredoxin => 2 L-Glutamate + 2 Oxidizedferredoxin  (cytosol)